One subsystem of 2775506928_genes (wtscott31/megasphaera-mjr8396c-gem), a genome-scale metabolic model of an organism or community that the file does not name: 4 reactions and 2 genes.

- H2O + UDP-N-acetylglucosamine → UDP + N-Acetyl-D-mannosamine in the cytosol. UDP-N-acetyl-D-glucosamine 2-epimerase (EC 5.1.3.14), no gene assigned.
- UDP-N-acetylglucosamine ⇌ UDP-N-acetyl-D-mannosamine in the cytosol. UDP-N-acetyl-D-glucosamine 2-epimerase (EC 5.1.3.14), encoded by 2776382203.
- H2O + UDP-N-acetyl-D-mannosamine → UDP + N-Acetyl-D-mannosamine in the cytosol. N-acetyl-D-mannosamine N-acetylmannosaminohydrolase (EC 5.1.3.14), encoded by 2776382203.
- UDP-N-acetylglucosamine + Undecaprenylphosphate ⇌ UMP + Undecaprenyl diphospho N-acetyl-glucosamine in the cytosol. UDP-N-acetyl-D-glucosamine:undecaprenyl-phosphate N-acetyl-D-glucosamine phosphotransferase (EC 2.7.8.33), encoded by 2776382202.

Genes: 2776382203, 2776382202

Subsystem: Escherichia coli serotype O:85/Salmonella enterica serotype O:17 O antigen biosynthesis